Cardiolipin Biosynthesis CL(18:2(9Z,12Z)/22:6(4Z,7Z,10Z,13Z,16Z,19Z)/20:3(11Z,14Z,17Z)/20:5(5Z,8Z,11Z,14Z,17Z)) (PW348605)

Organism: Mus musculus
Category: Metabolic
Propagated by homology from PW257613

Summary:
Cardiolipin (CL) is an important component of the inner mitochondrial membrane where it constitutes about 20% of the total lipid composition. It is essential for the optimal function of numerous enzymes that are involved in mitochondrial energy metabolism (Wikipedia). Cardiolipin biosynthesis occurs mainly in the mitochondria, but there also exists an alternative synthesis route for CDP-diacylglycerol that takes place in the endoplasmic reticulum. This second route may supplement this pathway. All membrane-localized enzymes are coloured dark green in the image. First, dihydroxyacetone phosphate (or glycerone phosphate) from glycolysis is used by the cytosolic enzyme glycerol-3-phosphate dehydrogenase [NAD(+)] to synthesize sn-glycerol 3-phosphate. Second, the mitochondrial outer membrane enzyme glycerol-3-phosphate acyltransferase esterifies an acyl-group to the sn-1 position of sn-glycerol 3-phosphate to form 1-acyl-sn-glycerol 3-phosphate (lysophosphatidic acid or LPA). Third, the enzyme 1-acyl-sn-glycerol-3-phosphate acyltransferase converts LPA into phosphatidic acid (PA or 1,2-diacyl-sn-glycerol 3-phosphate) by esterifying an acyl-group to the sn-2 position of the glycerol backbone. PA is then transferred to the inner mitochondrial membrane to continue cardiolipin synthesis. Fourth, magnesium-dependent phosphatidate cytidylyltransferase catalyzes the conversion of PA into CDP-diacylglycerol. Fifth, CDP-diacylglycerol--glycerol-3-phosphate 3-phosphatidyltransferase synthesizes phosphatidylglycerophosphate (PGP). Sixth, phosphatidylglycerophosphatase and protein-tyrosine phosphatase dephosphorylates PGP to form phosphatidylglycerol (PG). Last, cardiolipin synthase catalyzes the synthesis of cardiolipin by transferring a phosphatidyl group from a second CDP-diacylglycerol to PG. It requires a divalent metal cation cofactor.

Proteins:
Glycerol-3-phosphate dehydrogenase [NAD(+)], cytoplasmic (Gpd1, P13707); Glycerol-3-phosphate dehydrogenase [NAD(+)], cytoplasmic (Gpd1, Q5DTS5); 1-Acyl-sn-glycerol-3-phosphate acyltransferase epsilon (Agpat5, Q9D1E8); 1-acyl-sn-glycerol-3-phosphate acyltransferase epsilon (Agpat5, Q8CGN6); Phosphatidate cytidylyltransferase 2 (Cds2, Q99L43); Phosphatidate cytidylyltransferase 2 (Cds2, Q6NSU1); CDP-diacylglycerol--glycerol-3-phosphate 3-phosphatidyltransferase, mitochondrial (Pgs1, Q8BHF7); CDP-diacylglycerol--glycerol-3-phosphate 3-phosphatidyltransferase, mitochondrial (Pgs1, Q8R4R7); Phosphatidylglycerophosphatase and protein-tyrosine phosphatase 1 (Ptpmt1, Q66GT5); Phosphatidylglycerophosphatase and protein-tyrosine phosphatase 1 (Ptpmt1, Q9D622); Glycerol-3-phosphate acyltransferase; Cardiolipin synthase

Genes in the diagram:
Gpam, Crls1

Metabolites:
CDP-DG(18:2(9Z,12Z)/22:6(4Z,7Z,10Z,13Z,16Z,19Z)); Coenzyme A; Cytidine monophosphate; Cytidine triphosphate; Dihydroxyacetone phosphate; Docosahexaenoyl-CoA; Glycerol 3-phosphate; Hydrogen Ion; Linoleoyl-CoA; LysoPA(18:2(9Z,12Z)/0:0); NAD; NADH; PA(18:2(9Z,12Z)/22:6(4Z,7Z,10Z,13Z,16Z,19Z)); PG(16:0/16:0); PGP(18:2(9Z,12Z)/22:6(4Z,7Z,10Z,13Z,16Z,19Z)); Phosphate; Pyrophosphate; Water

Reactions among these elements:
1. Dihydroxyacetone phosphate + NADH => Glycerol 3-phosphate + NAD; catalysed by Glycerol-3-phosphate dehydrogenase [NAD(+)], cytoplasmic (Gpd1)
2. Linoleoyl-CoA + Glycerol 3-phosphate => Coenzyme A + LysoPA(18:2(9Z,12Z)/0:0); catalysed by Glycerol-3-phosphate acyltransferase (Gpam), glycerol-3-phosphate acyltransferase
3. LysoPA(18:2(9Z,12Z)/0:0) + Docosahexaenoyl-CoA => PA(18:2(9Z,12Z)/22:6(4Z,7Z,10Z,13Z,16Z,19Z)) + Coenzyme A; catalysed by 1-Acyl-sn-glycerol-3-phosphate acyltransferase epsilon (Agpat5)
4. Cytidine triphosphate + PA(18:2(9Z,12Z)/22:6(4Z,7Z,10Z,13Z,16Z,19Z)) => Pyrophosphate + CDP-DG(18:2(9Z,12Z)/22:6(4Z,7Z,10Z,13Z,16Z,19Z)); catalysed by Phosphatidate cytidylyltransferase 2 (Cds2)
5. CDP-DG(18:2(9Z,12Z)/22:6(4Z,7Z,10Z,13Z,16Z,19Z)) + Glycerol 3-phosphate => PGP(18:2(9Z,12Z)/22:6(4Z,7Z,10Z,13Z,16Z,19Z)) + Cytidine monophosphate; catalysed by CDP-diacylglycerol--glycerol-3-phosphate 3-phosphatidyltransferase, mitochondrial (Pgs1)